Purine synthesis in Escherichia albertii TW07627
Subsystem of AGORA 1.03 Escherichia albertii TW07627, a genome-scale metabolic model of Escherichia albertii TW07627. It holds 13 reactions and 13 genes.

- N6-(1,2-Dicarboxyethyl)-AMP <-> AMP + Fumarate in the cytosol. adenylsuccinate lyase (EC 4.3.2.2), encoded by 502347.3.peg.2055.
- (S)-2-[5-Amino-1-(5-phospho-D-ribosyl)imidazole-4-carboxamido]succinate <-> 5-Amino-1-(5-Phospho-D-ribosyl)imidazole-4-carboxamide + Fumarate in the cytosol. adenylosuccinate lyase (EC 4.3.2.2), encoded by 502347.3.peg.2055.
- 10-Formyltetrahydrofolate + 5-Amino-1-(5-Phospho-D-ribosyl)imidazole-4-carboxamide <-> 5-Formamido-1-(5-phospho-D-ribosyl)imidazole-4-carboxamide + 5,6,7,8-Tetrahydrofolate in the cytosol. Phosphoribosylaminoimidazolecarboxamide Formyltransferase (EC 2.1.2.3), encoded by 502347.3.peg.4637.
- H2O + IMP <-> 5-Formamido-1-(5-phospho-D-ribosyl)imidazole-4-carboxamide in the cytosol. IMP Cyclohydrolase (EC 2.1.2.3, 3.5.4.10), encoded by 502347.3.peg.4637.
- L-glutamine + H2O + 5-Phospho-alpha-D-ribose 1-diphosphate -> L-glutamate(1-) + Diphosphate + 5-Phospho-beta-D-ribosylamine in the cytosol. Glutamine Phosphoribosyldiphosphate Amidotransferase (EC 2.4.2.14), encoded by 502347.3.peg.1516.
- ATP + Glycine + 5-Phospho-beta-D-ribosylamine -> ADP + N1-(5-Phospho-D-ribosyl)glycinamide + H+ + phosphate in the cytosol. phosphoribosylglycinamide synthetase, encoded by 502347.3.peg.4636.
- 10-Formyltetrahydrofolate + N1-(5-Phospho-D-ribosyl)glycinamide -> N2-Formyl-N1-(5-phospho-D-ribosyl)glycinamide + H+ + 5,6,7,8-Tetrahydrofolate in the cytosol. phosphoribosylglycinamide formyltransferase, irreversible, encoded by 502347.3.peg.1362 or 502347.3.peg.3113.
- ATP + N2-Formyl-N1-(5-phospho-D-ribosyl)glycinamide + L-glutamine + H2O -> ADP + 2-(Formamido)-N1-(5-phospho-D-ribosyl)acetamidine + L-glutamate(1-) + H+ + phosphate in the cytosol. Phosphoribosylformylglycinamidine Synthase (EC 6.3.5.3), encoded by 502347.3.peg.1289.
- ATP + 2-(Formamido)-N1-(5-phospho-D-ribosyl)acetamidine -> ADP + 5-amino-1-(5-phospho-D-ribosyl)imidazole + 2 H+ + phosphate in the cytosol. phosphoribosylaminoimidazole synthase (EC 6.3.3.1), encoded by 502347.3.peg.1363.
- 5-amino-1-(5-phospho-D-ribosyl)imidazole + ATP + Bicarbonate -> 5-amino-1-(5-phospho-D-ribosyl)imidazole-4-carboxylate + ADP + H+ + phosphate in the cytosol. Phosphoribosylaminoimidazole carboxylase, encoded by 502347.3.peg.2838 or 502347.3.peg.2839.
- 5-amino-1-(5-phospho-D-ribosyl)imidazole-4-carboxylate + L-aspartate(1-) + ATP -> (S)-2-[5-Amino-1-(5-phospho-D-ribosyl)imidazole-4-carboxamido]succinate + ADP + H+ + phosphate in the cytosol. phosphoribosylaminoimidazolesuccinocarboxamide synthase (EC 6.3.2.6), encoded by 502347.3.peg.1376.
- ATP + Formate + N1-(5-Phospho-D-ribosyl)glycinamide -> ADP + N2-Formyl-N1-(5-phospho-D-ribosyl)glycinamide + H+ + phosphate in the cytosol. GAR transformylase-T (EC 2.1.2, 2.1.2.-), encoded by g.1841.peg.2776.
- ATP + Inosine -> ADP + H+ + IMP in the cytosol. Insosine Kinase (EC 2.7.1.73), encoded by g.1841.peg.2344.